One subsystem of AGORA2 Helicobacter pylori Hp P 30, a genome-scale metabolic model of Helicobacter pylori Hp P 30, version 2.01: 13 reactions and 13 genes.
Reactions are grouped by the subsystem they have in other AGORA2 strains.

- hydrogen cyanide + 3-mercaptopyruvate → H+ + Pyruvate + thiocyanate in the cytoplasm. 3-Mercaptopyruvate Sulfurtransferase (EC 2.8.1.2), encoded by WP_000376987.1 or WP_001155611.1 or AYS07_RS03645. KEGG R03106; MetaNetX MNXR101422.
- L-Methionine Sulfoxide + Reduced thioredoxin ⇌ H2O + L-methionine + Oxidized thioredoxin in the cytoplasm. L-methionine-S-oxide reductase, reversible (EC 1.8.4.13, 1.8.4.14), encoded by AYS07_RS04185. MetaNetX MNXR83306.
- ATP + H2O + L-methionine → S-Adenosyl-L-methionine + phosphate + Diphosphate in the cytoplasm. Methionine Adenosyltransferase (EC 2.5.1.6), encoded by AYS07_RS04045. Rhea 21083; KEGG R00177; MetaNetX MNXR101407.
- 3 S-Adenosyl-L-methionine ⇌ 3 5-Methylthioadenosine + 4 H+ + Nicotianamine in the cytoplasm. S-adenosyl-L-methionine:S-adenosyl-L-methionine 3-amino-3-carboxypropyltransferase, encoded by WP_001903311.1.
- O-Acetyl-L-serine + Reduced thioredoxin + thiosulfate(2-) ⇌ Acetate + L-cysteine + H+ + Sulfite + Oxidized thioredoxin in the cytoplasm. cysteine synthase (Thiosulfate) (EC 2.5.1.47), encoded by WP_001903311.1. MetaNetX MNXR82091.
- L-cysteine + H2O → Hydrogen sulfide + Ammonium + Pyruvate in the cytoplasm. Cysteine Desulfhydrase (EC 4.4.1.1), encoded by AYS07_RS01735 or WP_001242860.1. MetaNetX MNXR82085.
- O-Acetyl-L-serine + Hydrogen sulfide → Acetate + L-cysteine + H+ in the cytoplasm. cysteine synthase (EC 2.5.1.47), encoded by 992087.3.366_8.peg. MetaNetX MNXR30965.
- 3-mercaptopyruvate + Sulfite → Pyruvate + thiosulfate(2-) in the cytoplasm. 3-Mercaptopyruvate:Cyanide Sulfurtransferase (EC 2.8.1.2), encoded by AYS07_RS03645 or WP_001155611.1 or WP_000376987.1. Rhea 21743; KEGG R03105.
- S-Ribosyl-L-homocysteine → 4,5-dihydroxy-2,3-pentanedione + L-homocysteine in the cytoplasm. S-ribosylhomocysteine cleavage enzyme (EC 4.4.1.21), encoded by AYS07_RS01730 or WP_000856634.1. MetaNetX MNXR4623.
- L-homocysteine + L-serine → L-cystathionine + H2O in the cytoplasm. Cystathionine Beta-Synthase (EC 4.2.1.22), encoded by 992087.3.366_8.peg. Rhea 10115; KEGG R01290; MetaNetX MNXR97019.
- L-cystathionine + H2O → 2-Oxobutanoate + L-cysteine + Ammonium in the cytoplasm. Cystathionine G-Lyase (EC 4.4.1.1), encoded by AYS07_RS01735. Rhea 14008; KEGG R01001; MetaNetX MNXR97012.
- Acetyl-CoA + L-serine → O-Acetyl-L-serine + CoA in the cytoplasm. Serine acetyltransferase (EC 2.3.1.30), encoded by 992087.3.573_1.peg. MetaNetX MNXR4808.
- L-serine → Ammonium + Pyruvate in the cytoplasm. L-Serine Ammonia-Lyase Ec:4.3.1.17, encoded by AYS07_RS03725 and AYS07_RS03725. MetaNetX MNXR84190.

Subsystem: Methionine and cysteine metabolism